A KEGG organism pathway
Organism: Selenomonas sp. oral taxon 478 (Prokaryotes > Bacteria > other Bacillota > Selenomonas)
Projected from a reference pathway through KEGG orthologs, so not all of it need apply to this organism.

Reaction sequence 1:
1. Sedoheptulose 7-phosphate <=> D-glycero-beta-D-manno-Heptose 7-phosphate (R05645, EC 5.3.1.28). Catalysed by D-sedoheptulose 7-phosphate isomerase: ADJ74_04475.
2. D-glycero-beta-D-manno-Heptose 7-phosphate => D-glycero-beta-D-manno-Heptose 1,7-bisphosphate. ATP + D-glycero-beta-D-manno-Heptose 7-phosphate <=> ADP + D-glycero-beta-D-manno-Heptose 1,7-bisphosphate (R05646, EC 2.7.1.167). Catalysed by D-glycero-beta-D-manno-heptose-7-phosphate kinase: ADJ74_05165, ADJ74_05190.
3. D-glycero-beta-D-manno-Heptose 1,7-bisphosphate => D-glycero-beta-D-manno-Heptose 1-phosphate. D-glycero-beta-D-manno-Heptose 1,7-bisphosphate + H2O <=> D-glycero-beta-D-manno-Heptose 1-phosphate + Orthophosphate (R05647, EC 3.1.3.82). Catalysed by D-glycero-D-manno-heptose 1,7-bisphosphate phosphatase: ADJ74_05200.
4. D-glycero-beta-D-manno-Heptose 1-phosphate => ADP-D-glycero-beta-D-manno-heptose. ATP + D-glycero-beta-D-manno-Heptose 1-phosphate <=> Diphosphate + ADP-D-glycero-beta-D-manno-heptose (R05644, EC 2.7.7.70). Catalysed by D-glycero-beta-D-manno-heptose 1-phosphate adenylyltransferase: ADJ74_05170.
5. ADP-D-glycero-beta-D-manno-heptose <=> ADP-L-glycero-beta-D-manno-heptose (R05176, EC 5.1.3.20). Catalysed by ADP-L-glycero-D-manno-heptose 6-epimerase: ADJ74_05195.

Reaction sequence 2:
1. D-Ribulose 5-phosphate <=> D-Arabinose 5-phosphate. D-Arabinose 5-phosphate <=> D-Ribulose 5-phosphate (R01530, EC 5.3.1.13). Catalysed by arabinose-5-phosphate isomerase: ADJ74_06255.
2. D-Arabinose 5-phosphate => 3-Deoxy-D-manno-octulosonate 8-phosphate. 3-Deoxy-D-manno-octulosonate 8-phosphate + Orthophosphate <=> Phosphoenolpyruvate + D-Arabinose 5-phosphate + H2O (R03254, EC 2.5.1.55). Catalysed by 2-dehydro-3-deoxyphosphooctonate aldolase (KDO 8-P synthase): ADJ74_06250.
3. 3-Deoxy-D-manno-octulosonate 8-phosphate => 3-Deoxy-D-manno-octulosonate. 3-Deoxy-D-manno-octulosonate 8-phosphate + H2O <=> 3-Deoxy-D-manno-octulosonate + Orthophosphate (R03350, EC 3.1.3.45). Catalysed by 3-deoxy-D-manno-octulosonate 8-phosphate phosphatase (KDO 8-P phosphatase): ADJ74_06260.
4. 3-Deoxy-D-manno-octulosonate => CMP-3-deoxy-D-manno-octulosonate. CTP + 3-Deoxy-D-manno-octulosonate <=> Diphosphate + CMP-3-deoxy-D-manno-octulosonate (R03351, EC 2.7.7.38). Catalysed by 3-deoxy-manno-octulosonate cytidylyltransferase (CMP-KDO synthetase): ADJ74_06245.

Reaction sequence 3:
1. D-Glucose 1-phosphate => dTDP-glucose. dTTP + D-Glucose 1-phosphate <=> Diphosphate + dTDP-glucose (R02328, EC 2.7.7.24). Catalysed by glucose-1-phosphate thymidylyltransferase: ADJ74_00745.
2. dTDP-glucose => dTDP-4-oxo-6-deoxy-D-glucose. dTDP-glucose <=> dTDP-4-oxo-6-deoxy-D-glucose + H2O (R06513, EC 4.2.1.46). Catalysed by dTDP-glucose 4,6-dehydratase: ADJ74_08330.
3. dTDP-4-oxo-6-deoxy-D-glucose <=> dTDP-4-dehydro-beta-L-rhamnose (R06514, EC 5.1.3.13). Catalysed by dTDP-4-dehydrorhamnose 3,5-epimerase: ADJ74_00740, ADJ74_07920.
4. dTDP-4-dehydro-beta-L-rhamnose => dTDP-L-rhamnose. dTDP-L-rhamnose + NADP+ <=> dTDP-4-dehydro-beta-L-rhamnose + NADPH + H+ (R02777, EC 1.1.1.133). Catalysed by dTDP-4-dehydrorhamnose reductase: ADJ74_02720.

Reaction sequence 4:
1. GDP-mannose => GDP-4-dehydro-6-deoxy-D-mannose. GDP-mannose <=> GDP-4-dehydro-6-deoxy-D-mannose + H2O (R00888, EC 4.2.1.47). Catalysed by GDPmannose 4,6-dehydratase: ADJ74_01375.
2. GDP-4-dehydro-6-deoxy-D-mannose => GDP-L-fucose. GDP-L-fucose + NADP+ <=> GDP-4-dehydro-6-deoxy-D-mannose + NADPH + H+ (R05692, EC 1.1.1.271). Catalysed by GDP-L-fucose synthase: ADJ74_01355, ADJ74_01360.

Reaction sequence 5 (genes listed for only part of it):
1. D-Glucose 1-phosphate <=> CDP-glucose. CTP + D-Glucose 1-phosphate <=> Diphosphate + CDP-glucose (R00956, EC 2.7.7.33). Catalysed by glucose-1-phosphate cytidylyltransferase: ADJ74_07935.
2. CDP-glucose => CDP-4-dehydro-6-deoxy-D-glucose. CDP-glucose <=> CDP-4-dehydro-6-deoxy-D-glucose + H2O (R02426, EC 4.2.1.45). Catalysed by CDP-glucose 4,6-dehydratase: ADJ74_03135.
3. CDP-4-dehydro-6-deoxy-D-glucose => CDP-4-dehydro-3,6-dideoxy-D-glucose. CDP-4-dehydro-3,6-dideoxy-D-glucose + NAD+ + H2O <=> CDP-4-dehydro-6-deoxy-D-glucose + NADH + H+ (R03391, EC 1.17.1.1). Catalysed by CDP-4-dehydro-6-deoxyglucose reductase, E1: ADJ74_03130. Alternatively: CDP-4-dehydro-3,6-dideoxy-D-glucose + NADP+ + H2O <=> CDP-4-dehydro-6-deoxy-D-glucose + NADPH + H+ (R03392, EC 1.17.1.1). Catalysed by CDP-4-dehydro-6-deoxyglucose reductase, E1: ADJ74_03130.
4. CDP-4-dehydro-3,6-dideoxy-D-glucose => CDP-abequose. Reaction R08711. No gene is listed for this step.

Reaction sequence 6 (genes listed for only part of it):
1. Sedoheptulose 7-phosphate <=> D-glycero-alpha-D-manno-Heptose 7-phosphate (R09769, EC 5.3.1.28). Catalysed by D-sedoheptulose 7-phosphate isomerase: ADJ74_04475.
2. D-glycero-alpha-D-manno-Heptose 7-phosphate => D-glycero-alpha-D-manno-Heptose 1,7-bisphosphate. Reaction R09770. No gene is listed for this step.
3. D-glycero-alpha-D-manno-Heptose 1,7-bisphosphate => D-glycero-alpha-D-manno-Heptose 1-phosphate. D-glycero-alpha-D-manno-Heptose 1,7-bisphosphate + H2O <=> D-glycero-alpha-D-manno-Heptose 1-phosphate + Orthophosphate (R09771, EC 3.1.3.83). Catalysed by D-glycero-D-manno-heptose 1,7-bisphosphate phosphatase: ADJ74_05200.
4. D-glycero-alpha-D-manno-Heptose 1-phosphate => GDP-D-glycero-alpha-D-manno-heptose. Reaction R09772. No gene is listed for this step.

Reaction sequence 7 (genes listed for only part of it):
1. UDP-N-acetyl-alpha-D-glucosamine => UDP-N-acetyl-2-amino-2-deoxy-D-glucuronate. Reaction R00421. No gene is listed for this step.
2. UDP-N-acetyl-2-amino-2-deoxy-D-glucuronate <=> UDP-N-acetyl-D-galactosaminuronic acid (R08706, EC 5.1.3.45). Catalysed by UDP-N-acetylglucosamine/UDP-N-acetyl-alpha-D-glucosaminouronate 4-epimerase: ADJ74_01315.
3. From the substrate of step 1: UDP-N-acetyl-alpha-D-glucosamine <=> UDP-N-acetyl-D-galactosamine (R00418, EC 5.1.3.7). Catalysed by UDP-N-acetylglucosamine/UDP-N-acetyl-alpha-D-glucosaminouronate 4-epimerase: ADJ74_01315.
4. UDP-N-acetyl-D-galactosamine => UDP-N-acetyl-D-galactosaminuronic acid. Reaction R06894. No gene is listed for this step.

Further reactions:
- UDP-N-acetyl-alpha-D-glucosamine => UDP-2-acetamido-2,6-dideoxy-beta-L-arabino-hexos-4-ulose. UDP-N-acetyl-alpha-D-glucosamine <=> UDP-2-acetamido-2,6-dideoxy-beta-L-arabino-hexos-4-ulose + H2O (R09697, EC 4.2.1.115). Catalysed by UDP-N-acetylglucosamine 4,6-dehydratase: ADJ74_06605.
- UDP-2-acetamido-4-dehydro-2,6-dideoxyglucose => UDP-2-acetamido-4-amino-2,4,6-trideoxy-D-galactose. UDP-2-acetamido-4-dehydro-2,6-dideoxyglucose + L-Glutamate <=> UDP-2-acetamido-4-amino-2,4,6-trideoxy-D-galactose + 2-Oxoglutarate (R13442, EC 2.6.1.-). Catalysed by UDP-4-amino-4,6-dideoxy-N-acetyl-beta-L-altrosamine / UDP-2-acetamido-4-dehydro-2,6-dideoxyglucose transaminase: ADJ74_01420.
- UDP-N-acetyl-alpha-D-glucosamine <=> UDP-N-acetyl-D-mannosamine (R00420, EC 5.1.3.14). Catalysed by UDP-N-acetylglucosamine 2-epimerase (non-hydrolysing): ADJ74_06005.
- D-Mannose 1-phosphate <=> GDP-mannose. GTP + D-Mannose 1-phosphate <=> Diphosphate + GDP-mannose (R00885, EC 2.7.7.13). Catalysed by mannose-1-phosphate guanylyltransferase: ADJ74_01335.
- N-Acetylneuraminate => N-Acetyl-D-mannosamine. N-Acetylneuraminate <=> N-Acetyl-D-mannosamine + Pyruvate (R01811, EC 4.1.3.3). Catalysed by N-acetylneuraminate lyase: ADJ74_04300.
- D-Glucose 1-phosphate <=> UDP-glucose. UTP + D-Glucose 1-phosphate <=> Diphosphate + UDP-glucose (R00289, EC 2.7.7.9). Catalysed by UTP--glucose-1-phosphate uridylyltransferase: ADJ74_09355.
- N-Acetyl-alpha-D-glucosamine 1-phosphate => UDP-N-acetyl-alpha-D-glucosamine. UTP + N-Acetyl-alpha-D-glucosamine 1-phosphate <=> Diphosphate + UDP-N-acetyl-alpha-D-glucosamine (R00416, EC 2.7.7.23). Catalysed by bifunctional UDP-N-acetylglucosamine pyrophosphorylase / glucosamine-1-phosphate N-acetyltransferase: glmU (ADJ74_10355).

Compounds on the reference map, across all species:
UDP-glucose; UDP-N-acetyl-alpha-D-glucosamine; GDP-mannose; D-Glucose 1-phosphate; CMP-N-acetylneuraminate; UDP-glucuronate; D-Ribulose 5-phosphate; UDP-N-acetyl-D-galactosamine; N-Acetylneuraminate; D-Mannose 6-phosphate; GDP-L-fucose; CDP-glucose; D-Mannose 1-phosphate; N-Acetyl-D-mannosamine; dTDP-4-dehydro-beta-L-rhamnose; dTDP-glucose; Ferricytochrome b5; Ferrocytochrome b5; D-Arabinose 5-phosphate; UDP-N-acetyl-D-mannosamine; 3-Deoxy-D-manno-octulosonate; CDP-4-dehydro-6-deoxy-D-glucose; GDP-4-dehydro-6-deoxy-D-mannose; CDP-abequose; UDP-L-rhamnose; UDP-L-iduronate; GDP-6-deoxy-D-talose; GDP-6-deoxy-D-mannose; dTDP-6-deoxy-beta-L-talose; dTDP-L-rhamnose; N-Glycoloyl-neuraminate; CDP-3,6-dideoxy-D-glucose; CDP-3,6-dideoxy-D-mannose; CMP-N-glycoloylneuraminate; UDP-4-dehydro-6-deoxy-D-glucose; CMP-3-deoxy-D-manno-octulosonate; N-Acetyl-D-mannosamine 6-phosphate; dTDP-4-amino-4,6-dideoxy-D-glucose; CDP-4-dehydro-3,6-dideoxy-D-glucose; dTDP-4-amino-4,6-dideoxy-D-galactose; 3-Deoxy-D-manno-octulosonate 8-phosphate; N-Acetyl-alpha-D-glucosamine 1-phosphate; UDP-N-acetyl-2-amino-2-deoxy-D-glucuronate; UDP-2-acetamido-4-dehydro-2,6-dideoxyglucose; UDP-2-acetamido-4-amino-2,4,6-trideoxy-alpha-D-glucose; Sedoheptulose 7-phosphate; dTDP-4-acetamido-4,6-dideoxy-D-glucose; UDP-N-acetyl-D-mannosaminouronate; N-Acetylneuraminate 9-phosphate; ADP-D-glycero-beta-D-manno-heptose; ADP-L-glycero-beta-D-manno-heptose; dTDP-D-fucose; D-glycero-beta-D-manno-Heptose 7-phosphate; D-glycero-beta-D-manno-Heptose 1-phosphate; D-glycero-beta-D-manno-Heptose 1,7-bisphosphate; dTDP-4-oxo-6-deoxy-D-glucose; dTDP-3-oxo-6-deoxy-D-glucose; dTDP-3-amino-3,6-dideoxy-D-glucose; UDP-N-acetyl-D-galactosaminuronic acid; UDP-L-Ara4N; UDP-L-Ara4FN; UDP-L-Ara4O; Undecaprenyl phosphate alpha-L-Ara4FN; Undecaprenyl phosphate alpha-L-Ara4N; CDP-4-dehydro-3,6-dideoxy-D-glucose epimer; CDP-ascarylose; UDP-4-keto-rhamnose; UDP-2,3-diacetamido-2,3-dideoxy-alpha-D-glucuronate; UDP-2,3-diacetamido-2,3-dideoxy-alpha-D-mannuronate; UDP-2-acetamido-2,6-dideoxy-beta-L-arabino-hexos-4-ulose; D-glycero-alpha-D-manno-Heptose 7-phosphate; D-glycero-alpha-D-manno-Heptose 1,7-bisphosphate; D-glycero-alpha-D-manno-Heptose 1-phosphate; GDP-D-glycero-alpha-D-manno-heptose; dTDP-3-amino-3,6-dideoxy-alpha-D-galactopyranose; dTDP-3-dehydro-6-deoxy-alpha-D-galactopyranose; UDP-4-amino-4,6-dideoxy-N-acetyl-beta-L-altrosamine; UDP-2,4-bis(acetamido)-2,4,6-trideoxy-beta-L-altropyranose; 2,4-Bis(acetamido)-2,4,6-trideoxy-beta-L-altropyranose; Pseudaminic acid; CMP-pseudaminic acid; dTDP-3-acetamido-3,6-dideoxy-alpha-D-galactopyranose; UDP-N,N'-diacetylbacillosamine; UDP-2-acetamido-3-amino-2,3-dideoxy-alpha-D-glucuronate; UDP-2-acetamido-2-deoxy-alpha-D-ribo-hex-3-uluronate; dTDP-4-acetamido-4,6-dideoxy-alpha-D-galactose; N,N'-Diacetyllegionaminate; CMP-N,N'-diacetyllegionaminate; 2,4-Diacetamido-2,4,6-trideoxy-D-mannopyranose; GDP-4-dehydro-3,6-dideoxy-alpha-D-mannose; GDP-beta-L-colitose; GDP-4-amino-4,6-dideoxy-alpha-D-mannose; GDP-4-acetamido-4,6-dideoxy-alpha-D-mannose; dTDP-alpha-D-fucofuranose; UDP-2-acetamido-2,6-dideoxy-beta-L-talose; UDP-2-acetamido-2,6-dideoxy-beta-L-lyxo-4-hexulose; UDP-N-acetyl-beta-L-fucosamine; 3-Deoxy-D-glycero-D-galacto-non-2-ulopyranosonate; 3-Deoxy-D-glycero-D-galacto-non-2-ulopyranosonate 9-phosphate; CMP-3-deoxy-D-glycero-D-galacto-non-2-ulopyranosonate; UDP-2-acetamido-2-deoxy-alpha-D-galacturonamide; UDP-2,3-dideoxy-2-acetamido-3-acetamidino-alpha-D-mannuronic acid; UDP-2-acetamido-4-(D-alanylamino)-2,4,6-trideoxy-alpha-D-glucopyranose; UDP-2-acetamido-4-(D-alanylamino)-2,4,6-trideoxy-alpha-D-mannopyranose; 2-Acetamido-4-(D-alanylamino)-2,4,6-trideoxy-D-mannopyranose; 5-N-Acetyl-7-N-(D-alanyl)-legionaminic acid; CMP-5-N-acetyl-7-N-(D-alanyl)-legionaminic acid; UDP-2,4-diacetamido-2,4,6-trideoxy-beta-L-idose; UDP-2,4-diacetamido-2,4,6-trideoxy-beta-L-gulose; 2,4-Diacetamido-2,4,6-trideoxy-beta-L-gulose; 5,7-Diacetamido-3,5,7,9-tetradeoxy-L-glycero-D-galacto-non-2-ulosonic acid; CMP-5,7-diacetamido-3,5,7,9-tetradeoxy-L-glycero-D-galacto-non-2-ulosonic acid; dTDP-3-acetamido-3,6-dideoxy-alpha-D-glucose; UDP-2-acetamido-2,6-dideoxy-alpha-D-galactose; UDP-2-acetamido-2,6-dideoxy-alpha-D-glucose; UDP-2,6-dideoxy-2-acetamidino-beta-L-galactose; UDP-4-amino-4,6-dideoxy-N-acetyl-beta-L-idosamine; GDP-N-formyl-alpha-D-perosamine; UDP-2-acetamido-4-amino-2,4,6-trideoxy-D-galactose; UDP-2-acetamido-2-deoxy-L-altruronic acid; UDP-N-acetyl-alpha-D-xylosamine; UDP-yelosamine

This pathway is O-Antigen nucleotide sugar biosynthesis - Selenomonas sp. oral taxon 478.
KEGG pathway sele00541
Class: Metabolism > Glycan biosynthesis and metabolism

Modules complete in this genome:
- CMP-KDO biosynthesis, ribulose-5P => CMP-KDO (M00063)
- ADP-LDmanHep biosynthesis, sedoheptulose-7P => ADP-LDmanHep (M00064)
- dTDP-L-Rha biosynthesis, Glc-1P => dTDP-L-Rha (M00793)
- GDP-L-Fuc biosynthesis, GDP-Man => GDP-L-Fuc (M01016)

Related pathways:
- Pentose phosphate pathway; Fructose and mannose metabolism; Amino sugar and nucleotide sugar metabolism; Lipopolysaccharide biosynthesis
